# Cardiolipin Biosynthesis CL(22:6(4Z,7Z,10Z,13Z,16Z,19Z)/22:5(4Z,7Z,10Z,13Z,16Z)/22:6(4Z,7Z,10Z,13Z,16Z,19Z)/14:0) (SMP0254610)

Organism: Homo sapiens
Category: Metabolite Pathway / Metabolic

## Summary
Cardiolipin (CL) is an important component of the inner mitochondrial membrane where it constitutes about 20% of the total lipid composition. It is essential for the optimal function of numerous enzymes that are involved in mitochondrial energy metabolism (Wikipedia). Cardiolipin biosynthesis occurs mainly in the mitochondria, but there also exists an alternative synthesis route for CDP-diacylglycerol that takes place in the endoplasmic reticulum. This second route may supplement this pathway. All membrane-localized enzymes are coloured dark green in the image. First, dihydroxyacetone phosphate (or glycerone phosphate) from glycolysis is used by the cytosolic enzyme glycerol-3-phosphate dehydrogenase [NAD(+)] to synthesize sn-glycerol 3-phosphate. Second, the mitochondrial outer membrane enzyme glycerol-3-phosphate acyltransferase esterifies an acyl-group to the sn-1 position of sn-glycerol 3-phosphate to form 1-acyl-sn-glycerol 3-phosphate (lysophosphatidic acid or LPA). Third, the enzyme 1-acyl-sn-glycerol-3-phosphate acyltransferase converts LPA into phosphatidic acid (PA or 1,2-diacyl-sn-glycerol 3-phosphate) by esterifying an acyl-group to the sn-2 position of the glycerol backbone. PA is then transferred to the inner mitochondrial membrane to continue cardiolipin synthesis. Fourth, magnesium-dependent phosphatidate cytidylyltransferase catalyzes the conversion of PA into CDP-diacylglycerol. Fifth, CDP-diacylglycerol--glycerol-3-phosphate 3-phosphatidyltransferase synthesizes phosphatidylglycerophosphate (PGP). Sixth, phosphatidylglycerophosphatase and protein-tyrosine phosphatase dephosphorylates PGP to form phosphatidylglycerol (PG). Last, cardiolipin synthase catalyzes the synthesis of cardiolipin by transferring a phosphatidyl group from a second CDP-diacylglycerol to PG. It requires a divalent metal cation cofactor.

## References
PMID 16678169, PMID 21173190, PMID 22409430, PMID 16460752, PMID 24549054, PMID 7772607, PMID 14702039, PMID 17974005